Amino Acid Metabolism in Peptoniphilus grossensis 35 6 1
Subsystem of EMBL GEMs Peptoniphilus grossensis 35 6 1, a genome-scale metabolic model of Peptoniphilus grossensis 35 6 1. It holds 3 reactions and 1 gene.
The model file names no subsystems; reactions are grouped by the subsystem or pathway that their identifiers have in BiGG, VMH, KEGG or MetaCyc, so a group may be only a fragment of its pathway.

1. Ornithine transacetylase, EC 2.3.1.35
   N2-Acetyl-L-ornithine + L-Glutamate <=> N-Acetyl-L-glutamate + Ornithine  (cytosol)
   Genes: WP_075659789.1

2. Phenylacetate-CoA ligase (hydroxyphenylacetate), EC 6.2.1.-
   ATP + CoA + 4-Hydroxyphenylacetate => AMP + Diphosphate + 4 Hydroxyphenylacetyl CoA C29H42N7O18P3S  (cytosol)

3. Phosphoserine:homoserine phosphotransferase
   L-Homoserine + O-Phospho-L-serine => O-Phospho-L-homoserine + L-Serine  (cytosol)